Mycobacterium_tuberculosis_SEED_model (slillington/Mtb_inhibition): Geraniol degradation
Organism: Mycobacterium tuberculosis
3 reactions and 2 genes.
The model file names no subsystems; reactions are grouped by the subsystem or pathway that their identifiers have in BiGG, VMH, KEGG or MetaCyc, so a group may be only a fragment of its pathway.

reaction | equation | compartment | EC | gene rule | PMID
rxn07875_c0: rxn07875 | H2O + NAD + Geranial <-> NADH + 2 H+ + Geranic acid | cytosol_0 | 1.2.1.-, 1.2.1.86 | BKU49_RS19430 or WP_003419825.1 | -
rxn07876_c0: rxn07876 | H2O + NAD + (R)-(+)-Citronellal <-> NADH + 2 H+ + Citronellate | cytosol_0 | 1.2.1.- | BKU49_RS19430 or WP_003419825.1 | -
rxn07885_c0: rxn07885 | H2O + NAD + (S)-(-)-Citronellal <-> NADH + 2 H+ + Citronellate | cytosol_0 | 1.2.1.- | WP_003419825.1 or BKU49_RS19430 | -